Path2Models BMID000000141988: Steroid biosynthesis
Organism: Variovorax paradoxus (strain EPS)
3 reactions and 1 gene.
The model assigns no subsystems; reactions are grouped by the KEGG pathway of their KEGG reaction, so a group may be only a fragment of its pathway. Arrows are two-way because the pipeline did not curate directions.

1. farnesyl-diphosphate:farnesyl-diphosphate farnesyltransferase, EC 2.5.1.-, 2.5.1.103, 2.5.1.21, 2.5.1.96
   2 Farnesyl diphosphate <-> diphosphate(3-) + presqualene diphosphate  (intracellular)
   Genes: MetaCyc_GHGJ_3462_MONOMER
   KEGG R00702

2. presqualene-diphosphate diphosphate-lyase (reducing, squalene-forming), EC 1.3.1.-, 1.3.1.96, 2.5.1.21
   H(+) + presqualene diphosphate + NADPH <-> diphosphate(3-) + squalene + NADP(+)  (intracellular)
   Genes: MetaCyc_GHGJ_3462_MONOMER
   KEGG R02872

3. squalene,NADPH:oxygen oxidoreductase (2,3-epoxidizing), EC 1.14.13.132, 1.14.99.7
   H(+) + squalene + dioxygen + NADPH <-> (S)-2,3-epoxysqualene + H2O + NADP(+)  (intracellular)
   KEGG R02874